# De Novo Triacylglycerol Biosynthesis TG(18:2(9Z,12Z)/20:3(8Z,11Z,14Z)/22:6(4Z,7Z,10Z,13Z,16Z,19Z)) (SMP0033274, PW034176)

Organism: Homo sapiens
Category: Metabolic

## Reactions
1. NADH + Dihydroxyacetone phosphate + Hydrogen Ion => NAD + Glycerol 3-phosphate; catalysed by Glycerol-3-phosphate dehydrogenase [NAD(+)], cytoplasmic (GPD1)
2. Linoleoyl-CoA + Glycerol 3-phosphate => Coenzyme A + LPA(18:2(9Z,12Z)/0:0); catalysed by Glycerol-3-phosphate acyltransferase 1, mitochondrial (GPAM)
3. LPA(18:2(9Z,12Z)/0:0) + Dihomo-gamma-Linolenoyl-CoA => Coenzyme A + PA(18:2(9Z,12Z)/20:3(8Z,11Z,14Z)); catalysed by 1-acyl-sn-glycerol-3-phosphate acyltransferase alpha (AGPAT1)
4. Water + PA(18:2(9Z,12Z)/20:3(8Z,11Z,14Z)) => DG(18:2(9Z,12Z)/20:3(8Z,11Z,14Z)/0:0) + Phosphate; catalysed by Phosphatidate phosphatase LPIN1 (LPIN1)
5. Docosahexaenoyl-CoA + DG(18:2(9Z,12Z)/20:3(8Z,11Z,14Z)/0:0) => Coenzyme A + TG(18:2(9Z,12Z)/20:3(8Z,11Z,14Z)/22:6(4Z,7Z,10Z,13Z,16Z,19Z)); catalysed by Diacylglycerol O-acyltransferase 1 (DGAT1)

## Linked pathways
Glycolysis via Dihydroxyacetone phosphate

## Proteins
Glycerol-3-phosphate acyltransferase 1, mitochondrial (GPAM, Q9HCL2); Glycerol-3-phosphate dehydrogenase [NAD(+)], cytoplasmic (GPD1, P21695); 1-acyl-sn-glycerol-3-phosphate acyltransferase alpha (AGPAT1, Q99943); Diacylglycerol O-acyltransferase 1 (DGAT1, O75907); Phosphatidate phosphatase LPIN1 (LPIN1, Q14693)

## Metabolites
Coenzyme A; DG(18:2(9Z,12Z)/20:3(8Z,11Z,14Z)/0:0); Dihomo-gamma-Linolenoyl-CoA; Dihydroxyacetone phosphate; Docosahexaenoyl-CoA; Glycerol 3-phosphate; Hydrogen Ion; LPA(18:2(9Z,12Z)/0:0); Linoleoyl-CoA; NAD; NADH; PA(18:2(9Z,12Z)/20:3(8Z,11Z,14Z)); Phosphate; TG(18:2(9Z,12Z)/20:3(8Z,11Z,14Z)/22:6(4Z,7Z,10Z,13Z,16Z,19Z)); Water

## Summary
A triglyceride (TG, triacylglycerol, TAG, or triacylglyceride) is an ester derived from glycerol and three fatty acids. Triglycerides are the main constituents of body fat in humans and other animals, as well as vegetable fat. They are also present in the blood to enable the bidirectional transference of adipose fat and blood glucose from the liver, and are a major component of human skin oils. (Wikipedia) De novo biosynthesis of triglycerides is also known as the phosphatidic acid pathway, and it is mainly associated with the liver and adipose tissue. All membrane-localized enzymes are coloured dark green in the image. First, dihydroxyacetone phosphate (or glycerone phosphate) from glycolysis is used by the cytosolic enzyme glycerol-3-phosphate dehydrogenase [NAD(+)] to synthesize sn-glycerol 3-phosphate. Second, the mitochondrial outer membrane enzyme glycerol-3-phosphate acyltransferase esterifies an acyl-group to the sn-1 position of sn-glycerol 3-phosphate to form 1-acyl-sn-glycerol 3-phosphate (lysophosphatidic acid or LPA). The next three steps are localized to the endoplasmic reticulum membrane. The enzyme 1-acyl-sn-glycerol-3-phosphate acyltransferase converts LPA into phosphatidic acid (1,2-diacyl-sn-glycerol 3-phosphate) by esterifying an acyl-group to the sn-2 position of the glycerol backbone. Next, magnesium-dependent phosphatidate phosphatase catalyzes the conversion of phosphatidic acid into diacylglycerol. Last, the enzyme diacylglycerol O-acyltransferase synthesizes triacylglycerol from diacylglycerol and a fatty acyl-CoA.

## References
PMID 18238778, PMID 21873652, PMID 16214399, PMID 8944226, PMID 24549054, PMID 7772607, PMID 14702039, PMID 17974005